One subsystem of AGORA2 Salmonella enterica subsp enterica serovar Newport str CVM 21559, a genome-scale metabolic model of Salmonella enterica subsp enterica serovar Newport str CVM 21559, version 2.01: 14 reactions and 20 genes.

- 5-amino-1-(5-phospho-D-ribosyl)imidazole + H2O → 4-Amino-5-hydroxymethyl-2-methylpyrimidine + glycolaldehyde + 0.5 O2 + phosphate in the cytosol. 4-amino-5-hydroxymethyl-2-methylpyrimidine synthetase, encoded by SEEN559_RS42410.
- 4-Amino-5-hydroxymethyl-2-methylpyrimidine + ATP → 4-Amino-2-methyl-5-phosphomethylpyrimidine + ADP + H+ in the cytosol. hydroxymethylpyrimidine kinase (ATP) (EC 2.7.1.49), encoded by SEEN559_RS30045.
- 4-Amino-2-methyl-5-phosphomethylpyrimidine + ATP → 2-Methyl-4-amino-5-hydroxymethylpyrimidine diphosphate + ADP in the cytosol. phosphomethylpyrimidine kinase (EC 2.7.4.7), encoded by 789647.3.1264_18.peg.
- 2-Methyl-4-amino-5-hydroxymethylpyrimidine diphosphate + 4-Methyl-5-(2-phosphoethyl)-thiazole + H+ → Diphosphate + Thiamin monophosphate in the cytosol. thiamine-phosphate diphosphorylase (EC 2.5.1.3), encoded by SEEN559_RS42415.
- ATP + Thiamin monophosphate → ADP + Thiamine diphosphate in the cytosol. thiamine-phosphate kinase (EC 2.7.4.16), encoded by WP_000742083.1 or SEEN559_RS34795.
- 2-Methyl-4-amino-5-hydroxymethylpyrimidine diphosphate + 4-Methyl-5-[2-(phosphonooxy)ethyl]-1,3-thiazole-2-carboxylate + 2 H+ ⇌ CO2 + Diphosphate + Thiamin monophosphate in the cytosol. Thiamine-phosphate diphosphorylase, encoded by 789647.3.3896_5.peg.
- 5-amino-1-(5-phospho-D-ribosyl)imidazole + H2O + NAD+ → 4-Amino-2-methyl-5-phosphomethylpyrimidine + 2 Formate + 3 H+ + NADH in the cytosol. 4-amino-2-methyl-5-phosphomethylpyrimidine synthetase, no gene assigned.
- 5-amino-1-(5-phospho-D-ribosyl)imidazole + S-Adenosyl-L-methionine → 4-Amino-2-methyl-5-phosphomethylpyrimidine + carbon monoxide + 5-Deoxyadenosine + Formate + 2 H+ + L-methionine in the cytosol. 4-amino-2-methyl-5-phosphomethylpyrimidine synthetase, encoded by 789647.3.3895_16.peg.
- Adenylyl-[ThiS protein] + S-sulfanylcysteine-[IscS protein] + NADPH ⇌ AMP + HS-[IscS protein] + NADP+ + Thiocarboxy-[ThiS protein] in the cytosol. tRNA uracil 4-sulfurtransferase, encoded by 789647.3.2261_21.peg.
- 1-deoxy-D-xylulose 5-phosphate + Iminoglycine + Thiocarboxy-[ThiS protein] ⇌ 2-[(2R,5Z)-2-Carboxy-4-methylthiazol-5(2H)-ylidene]ethyl phosphate + 2 H2O + H+ + [ThiS protein] in the cytosol. Thiazole synthase, encoded by 789647.3.3899.peg.
- ATP + L-cysteine + 1-deoxy-D-xylulose 5-phosphate + L-tyrosine → 4-Hydroxy-benzyl alcohol + 4-Methyl-5-(2-phosphoethyl)-thiazole + L-alanine + AMP + CO2 + H2O + H+ + Diphosphate in the cytosol. thiazole phosphate synthesis, encoded by unknown genes and SEEN559_RS42420 and (SEEN559_RS42425 or WP_001166847.1) and SEEN559_RS42430.
- ATP + Thiamin → ADP + H+ + Thiamin monophosphate in the cytosol. thiamine kinase (EC 2.7.1.89), encoded by SEEN559_RS43430 or WP_001257342.1.
- H2O + Thiamin → 4-Amino-5-hydroxymethyl-2-methylpyrimidine + 4-Methyl-5-(2-hydroxyethyl)-thiazole + H+ in the cytosol. thiaminase (EC 3.5.99.2), encoded by WP_001237059.1 or SEEN559_RS38755.
- 4-Methyl-5-(2-hydroxyethyl)-thiazole + ATP → 4-Methyl-5-(2-phosphoethyl)-thiazole + ADP + H+ in the cytosol. hydroxyethylthiazole kinase (EC 2.7.1.50), encoded by WP_001182166.1 or SEEN559_RS30050.

Genes: SEEN559_RS42410, 789647.3.3895_16.peg, 789647.3.3899.peg, WP_001182166.1, SEEN559_RS30050, SEEN559_RS30045, 789647.3.1264_18.peg, 789647.3.2261_21.peg, SEEN559_RS42420, SEEN559_RS42425, WP_001166847.1, SEEN559_RS42430, SEEN559_RS43430, WP_001257342.1, WP_001237059.1, SEEN559_RS38755, WP_000742083.1, SEEN559_RS34795, SEEN559_RS42415, 789647.3.3896_5.peg

Subsystem: Thiamine metabolism